One subsystem of EMBL GEMs Dialister pneumosintes F0677, a genome-scale metabolic model of Dialister pneumosintes F0677: 14 reactions and 13 genes.
The model file names no subsystems; reactions are grouped by the subsystem or pathway that their identifiers have in BiGG, VMH, KEGG or MetaCyc, so a group may be only a fragment of its pathway.

1. Adenosylmethionine decarboxylase, EC 4.1.1.50
   S-Adenosyl-L-methionine + H+ -> S-Adenosylmethioninamine + CO2  (cytosol)
   Genes: WP_022513086.1 or WP_022514162.1

2. Spermidine synthase, EC 2.5.1.16
   S-Adenosylmethioninamine + Putrescine -> 5-Methylthioadenosine + H+ + Spermidine  (cytosol)
   Genes: WP_022513217.1

3. 5  methylthioadenosine phosphorylase, EC 2.4.2.28
   5-Methylthioadenosine + Phosphate -> Adenine + 5-Methylthio-5-deoxy-D-ribose 1-phosphate  (cytosol)
   Genes: WP_069176930.1

4. 5-methylthioribose-1-phosphate isomerase, EC 5.3.1.23
   5-Methylthio-5-deoxy-D-ribose 1-phosphate <-> 5-Methylthio-5-deoxy-D-ribulose 1-phosphate  (cytosol)
   Genes: WP_069176931.1

5. 5-Methylthio-5-deoxy-D-ribulose 1-phosphate dehydratase, EC 4.2.1.109
   5-Methylthio-5-deoxy-D-ribulose 1-phosphate -> H2O + 2,3-diketo-5-methylthio-1-phosphopentane  (cytosol)

6. 2,3-diketo-5-methylthio-1-phosphopentane degradation reaction
   3 H2O + 2 NAD+ + 2,3-diketo-5-methylthio-1-phosphopentane -> Formate + 4 H+ + 2 NADH + Phosphate + 2-keto-4-methylthiobutyrate  (cytosol)

7. 2-keto-4-methylthiobutyrate transamination, EC 2.6.1.5, 2.6.1.57
   L-Glutamate + 2-keto-4-methylthiobutyrate -> 2-Oxoglutarate + L-Methionine  (cytosol)
   Genes: WP_022513069.1

8. Carbamoyl-phosphate synthase (glutamine-hydrolysing), EC 6.3.5.5
   2 ATP + L-Glutamine + H2O + Bicarbonate -> 2 ADP + Carbamoyl phosphate + L-Glutamate + 2 H+ + Phosphate  (cytosol)
   Genes: WP_069176853.1 and WP_069176854.1

9. Glutamate 5-kinase, EC 2.7.2.11
   ATP + L-Glutamate -> ADP + L-Glutamate 5-phosphate  (cytosol)
   Genes: WP_069176914.1

10. Glutamate-5-semialdehyde dehydrogenase, EC 1.2.1.41
   L-Glutamate 5-phosphate + H+ + NADPH -> L-Glutamate 5-semialdehyde + NADP+ + Phosphate  (cytosol)
   Genes: WP_069176915.1

11. L-glutamate 5-semialdehyde dehydratase (spontaneous)
   L-Glutamate 5-semialdehyde -> 1-Pyrroline-5-carboxylate + H+ + H2O  (cytosol)
   Genes: none (spontaneous)

12. Pyrroline-5-carboxylate reductase, EC 1.5.1.2
   1-Pyrroline-5-carboxylate + 2 H+ + NADPH -> NADP+ + L-Proline  (cytosol)
   Genes: WP_022513220.1

13. Pyrroline-5-carboxylate reductase(nadh), EC 1.5.99.8
   1-Pyrroline-5-carboxylate + 2 H+ + NADH -> NAD+ + L-Proline  (cytosol)
   Genes: WP_022513220.1

14. Ornithine Decarboxylase, EC 4.1.1.17
   H+ + Ornithine -> CO2 + Putrescine  (cytosol)
   Genes: WP_069176702.1 or WP_069177190.1

Subsystem: Arginine and proline metabolism